Lactobacillus pentosus KCA1 (Tjmoutinho/Lactobacillus): Valine, leucine and isoleucine biosynthesis
Organism: Lactiplantibacillus pentosus KCA1
6 reactions and 4 genes.
The model file names no subsystems; reactions are grouped by the subsystem or pathway that their identifiers have in BiGG, VMH, KEGG or MetaCyc, so a group may be only a fragment of its pathway.

- H2O + Acetyl-CoA + 3-Methyl-2-oxobutanoate => CoA + H+ + 2-Isopropylmalate in the cytosol. acetyl-CoA:3-methyl-2-oxobutanoate C-acetyltransferase (thioester-hydrolysing, carboxymethyl-forming) (EC 2.3.3.13, 4.1.3.12), encoded by 1136177_._4_._peg_._1110.
- 2-Isopropylmalate <=> H2O + 2-Isopropylmaleate in the cytosol. 2-Isopropylmalate hydro-lyase (EC 4.2.1.33), encoded by 1136177_._4_._peg_._1113 or 1136177_._4_._peg_._1112 or (1136177_._4_._peg_._1112 and 1136177_._4_._peg_._1113).
- 3-Isopropylmalate <=> H2O + 2-Isopropylmaleate in the cytosol. 3-Isopropylmalate hydro-lyase (EC 4.2.1.33), encoded by 1136177_._4_._peg_._1113 or 1136177_._4_._peg_._1112 or (1136177_._4_._peg_._1112 and 1136177_._4_._peg_._1113).
- NAD + 3-Isopropylmalate <=> NADH + H+ + 2-isopropyl-3-oxosuccinate in the cytosol. 3-Isopropylmalate:NAD+ oxidoreductase (EC 1.1.1.85), encoded by 1136177_._4_._peg_._1111 or 1136177_._4_._peg_._1111.
- H+ + 2-isopropyl-3-oxosuccinate => CO2 + 4MOP in the cytosol. 2-Oxo-4-methyl-3-carboxypentanoate decarboxylation, encoded by 1136177_._4_._peg_._1111.
- NADH + CO2 + 2-Oxobutyrate <=> NAD + D-erythro-3-Methylmalate in the cytosol. (2R,3S)-3-methylmalate:NAD+ oxidoreductase (EC 1.1.1.85), encoded by 1136177_._4_._peg_._1111.

Genes: 1136177_._4_._peg_._1110, 1136177_._4_._peg_._1113, 1136177_._4_._peg_._1112, 1136177_._4_._peg_._1111